Core_model_1_0_0_alpha (Subasree514/Flux_Simulations): photosynthesislightreactions
Organism: an organism or community that the file does not name
3 reactions.

reaction | equation | compartment | EC | gene rule | PMID
PSII_RXN_p: PSII-RXN:NIL | 2 PLASTOQUINONE [plastid] + 2 H2O [plastid] + 4 H+ [plastid] + 4 Photon [plastid] => 2 PLASTOQUINOL_1 [plastid] + OXYGEN-MOLECULE [plastid] + 4 H+ [thylakoid] | several | 1.10.3.- | - | -
1.18.1.2_RXN_p: 1.18.1.2-RXN:Ferredoxin--NADP(+) reductase | NADP + H+ + 2 Reduced_ferredoxins <=> NADPH + 2 Oxidized_ferredoxins | plastid | 1.18.1.2 | - | -
RXN490_3650_p: RXN490-3650:NIL | Photon + Plastocyanin_Reduced + Oxidized_ferredoxins => Reduced_ferredoxins + Oxidized_Plastocyanins | plastid | 1.97.1.- | - | -